One subsystem of KBase model GCF_000332735.1, a genome-scale metabolic model of Staphylococcus warneri SG1: 12 reactions and 11 genes.
The model file names no subsystems; reactions are grouped by the subsystem or pathway that their identifiers have in BiGG, VMH, KEGG or MetaCyc, so a group may be only a fragment of its pathway.

reaction | equation | compartment | EC | gene rule | PMID
acetyl-CoA:L-serine O-acetyltransferase | Acetyl-CoA + L-Serine => CoA + O-Acetyl-L-serine | cytosol | 2.3.1.30 | A284_RS23220 | -
O3-acetyl-L-serine:hydrogen-sulfide 2-amino-2-carboxyethyltransferase | H2S + O-Acetyl-L-serine => Acetate + L-Cysteine | cytosol | 2.5.1.47, 2.5.1.65 | A284_RS23360 | -
O-Acetyl-L-homoserine succinate-lyase (adding cysteine) | L-Cysteine + O-Acetyl-L-homoserine <=> Acetate + H+ + Cystathionine | cytosol | 2.5.1.48 | A284_RS24020 | -
L-Cysteine hydrogen-sulfide-lyase (deaminating; pyruvate-forming) | H2O + L-Cysteine => NH3 + Pyruvate + H+ + H2S | cytosol | 4.1.99.1, 4.4.1.1, 4.4.1.28 | A284_RS23690 or A284_RS24025 | -
Methylthioadenosine methylthioribohydrolase | H2O + 5-Methylthioadenosine <=> Adenine + 5-Methylthio-D-ribose | cytosol | 3.2.2.16, 3.2.2.9 | A284_RS18270 | -
S-Adenosyl-L-homocysteine homocysteinylribohydrolase | H2O + S-Adenosyl-homocysteine <=> Adenine + S-Ribosylhomocysteine | cytosol | 3.2.2.9 | A284_RS18270 | -
5-Methyltetrahydropteroyltri-L-glutamate:L-homocysteine S-methyltransferase | Homocysteine + 5-Methyltetrahydropteroyltri-L-glutamate <=> L-Methionine + Tetrahydropteroyltri-L-glutamate | cytosol | 2.1.1.14 | A284_RS24035 | -
ATP:L-methionine S-adenosyltransferase | H2O + ATP + L-Methionine => Phosphate + PPi + S-Adenosyl-L-methionine + H+ | cytosol | 2.5.1.6 | A284_RS17430 | -
L-methionine:oxidized-thioredoxin S-oxidoreductase | H2O + L-Methionine + trdox <=> L-Methionine S-oxide + trdrd | cytosol | 1.8.4.13, 1.8.4.14 | A284_RS13510 and A284_RS19050 | -
O-Succinyl-L-homoserine succinate-lyase (deaminating; 2-oxobutanoate-forming) | H2O + O-Succinyl-L-homoserine => NH3 + Succinate + H+ + 2-Oxobutyrate | cytosol | 2.5.1.48, 4.3.1.- | A284_RS24020 | -
Acetyl-CoA:L-homoserine O-acetyltransferase | Acetyl-CoA + L-Homoserine => CoA + O-Acetyl-L-homoserine | cytosol | 2.3.1.31 | A284_RS12465 | -
5-Methyltetrahydrofolate:L-homocysteine S-methyltransferase | Homocysteine + 5-Methyltetrahydrofolate => L-Methionine + Tetrahydrofolate | cytosol | 2.1.1.13 | - | -

Subsystem: Cysteine and methionine metabolism